Pathway: Cationic antimicrobial peptide (CAMP) resistance - Chlamydia trachomatis RC-J(s)/122
KEGG pathway ctjs01503
Organism: Chlamydia trachomatis RC-J(s)/122 (Prokaryotes > Bacteria > Chlamydiota > Chlamydia)
Genes are placed on KEGG's reference pathway by orthology. The organism may not use every step.
Only part of this genome's gene assignments is listed here.
Class: Human Diseases > Drug resistance: antimicrobial

## Interactions and regulation (reference wiring, genes placed by orthology)
  CTRC122_02825 [lpxA] activates KDO2-lipid A.

## Genes
  CTRC122_02825: UDP-N-acetylglucosamine acyltransferase [K00677; EC 2.3.1.129]
  CTRC122_01400: N-acetylmuramoyl-L-alanine amidase [K01448; EC 3.5.1.28]
  CTRC122_04520: serine protease [K04771; EC 3.4.21.107]
